coreModel_gimme (diCenzo-GC/Tn-Core), a genome-scale metabolic model of an organism or community that the file does not name: subsystems with one or two reactions
The model file names no subsystems; reactions are grouped by the subsystem or pathway that their identifiers have in BiGG, VMH, KEGG or MetaCyc, so a group may be only a fragment of its pathway.

Pyruvate metabolism
1. S Lactoylglutathione methylglyoxal lyase isomerizing, EC 4.4.1.5
   (R)-S-Lactoylglutathione ⇌ GSH + 2-Oxopropanal  (cytosol)
   Genes: smc00290
   Note: PROTEIN_ASSOCIATION:gloA;KEGG_RID:R02530;PROTEIN_CLASS:4.4.1.5

pentose phosphate pathway (oxidative branch) I
1. D-Glucose-6-phosphate:NADP+ 1-oxoreductase, EC 1.1.1.363, 1.1.1.49
   NADP + D-glucose-6-phosphate ⇌ H+ + NADPH + 6-phospho-D-glucono-1-5-lactone  (cytosol)
   Genes: smc03070
   Note: PROTEIN_ASSOCIATION:zwf;KEGG_RID:R00835;PROTEIN_CLASS:1.1.1.49

superoxide radicals degradation
1. Superoxide:superoxide oxidoreductase, EC 1.15.1.1
   2 O2- → H2O2 + O2  (cytosol)
   Genes: smc00043
   Note: PROTEIN_ASSOCIATION:(sodB or sodC);KEGG_RID:R00275;PROTEIN_CLASS:1.15.1.1

beta-Alanine metabolism
1. L-Alanine:3-oxopropanoate aminotransferase, EC 2.6.1.18
   L-Alanine + 3-Oxopropanoate ⇌ Pyruvate + beta-Alanine  (cytosol)
   Genes: smc01534
   Note: PROTEIN_ASSOCIATION:(smc04388 or smc01534);KEGG_RID:R00907;PROTEIN_CLASS:2.6.1.18
2. Pantoate beta alanine ligase AMP forming, EC 6.3.2.1
   ATP + beta-Alanine + Pantoate → PPi + AMP + PAN  (cytosol)
   Genes: smc01880
   Note: PROTEIN_ASSOCIATION:panC;KEGG_RID:R02473;PROTEIN_CLASS:6.3.2.1

Methane metabolism
1. D-Fructose-1,6-bisphosphate D-glyceraldehyde-3-phosphate-lyase, EC 4.1.2.13
   D-fructose-1,6-bisphosphate ⇌ Glycerone-phosphate + Glyceraldehyde3-phosphate  (cytosol)
   Genes: smb21192
   Note: PROTEIN_ASSOCIATION:((cbbA2 or cbbA) or fbaB);KEGG_RID:R01068;PROTEIN_CLASS:4.1.2.13
2. D-Fructose-1,6-bisphosphate 1-phosphohydrolase, EC 3.1.3.11
   H2O + D-fructose-1,6-bisphosphate → H+ + Phosphate + D-fructose-6-phosphate  (cytosol)
   Genes: unknown gene
   Note: PROTEIN_ASSOCIATION:(cbbF or Unknown);KEGG_RID:R00762;PROTEIN_CLASS:3.1.3.11

Aminobenzoate degradation
1. 4-Nitrophenyl phosphate phosphohydrolase, EC 3.1.3.1, 3.1.3.2, 3.1.3.41
   H2O + 4-Nitrophenyl phosphate → H+ + Phosphate + PNP  (cytosol)
   Genes: smc01907
   Note: PROTEIN_ASSOCIATION:(smc01907 or smc03108);KEGG_RID:R03024;PROTEIN_CLASS:3.1.3.41

D-Glutamine and D-glutamate metabolism
1. UDP-N-acetylmuramate:L-alanine ligase (ADP-forming), EC 6.3.2.8
   ATP + L-Alanine + UDP-MurNAc → H+ + ADP + Phosphate + UDP-N-acetylmuramoyl-L-alanine  (cytosol)
   Genes: smc01867
   Note: PROTEIN_ASSOCIATION:murC;KEGG_RID:R03193;PROTEIN_CLASS:6.3.2.8
2. UDP-N-acetylmuramoyl-L-alanine:D-glutamate ligase(ADP-forming), EC 6.3.2.9
   ATP + D-Glutamate + UDP-N-acetylmuramoyl-L-alanine → H+ + ADP + Phosphate + UDP-N-acetylmuramoyl-L-alanyl-D-glutamate  (cytosol)
   Genes: smc01864
   Note: PROTEIN_ASSOCIATION:murD;KEGG_RID:R02783;PROTEIN_CLASS:6.3.2.9

superpathway of chorismate metabolism
1. GTP 7,8-8,9-dihydrolase, EC 3.5.4.16
   H2O + GTP → H+ + Formate + 7,8-Dihydroneopterin 3'-triphosphate  (cytosol)
   Genes: smc01005
   Note: PROTEIN_ASSOCIATION:folE;KEGG_RID:R00424;PROTEIN_CLASS:3.5.4.16
2. 1,4-dihydroxy-2-naphthoate octaprenyltransferase, EC 2.5.1.74
   H+ + Farnesylfarnesylgeraniol + 1-4-Dihydroxy-2-naphthoate → CO2 + PPi + 2-Demethylmenaquinol 8  (cytosol)
   Genes: unknown gene
   Note: PROTEIN_ASSOCIATION:Unknown

Glycerophospholipid metabolism
1. sn-Glycerol-3-phosphate:NADP+ 2-oxidoreductase, EC 1.1.1.94
   NADP + Glycerol-3-phosphate ⇌ H+ + NADPH + Glycerone-phosphate  (cytosol)
   Genes: smc03229
   Note: PROTEIN_ASSOCIATION:gpsA;KEGG_RID:R05680;PROTEIN_CLASS:1.1.1.261
2. sn-Glycerol-3-phosphate:NAD+ 2-oxidoreductase, EC 1.1.1.8, 1.1.1.94
   NAD + Glycerol-3-phosphate ⇌ H+ + NADH + Glycerone-phosphate  (cytosol)
   Genes: smc03229
   Note: PROTEIN_ASSOCIATION:gpsA;KEGG_RID:R00842;PROTEIN_CLASS:1.1.1.8

Glycerolipid metabolism
1. Glycerol:NAD+ oxidoreductase, EC 1.1.1.-, 1.1.1.1, 1.1.1.21
   NAD + Glycerol ⇌ H+ + NADH + D-Glyceraldehyde  (cytosol)
   Genes: smc04270
   Note: PROTEIN_ASSOCIATION:(smc00105 or smc00680 or smc01816 or smc03929 or adhA1 or smc04270 or sma0263 or smc01582);KEGG_RID:R01036;PROTEIN_CLASS:1.1.1.1
2. ATP:glycerol 3-phosphotransferase, EC 2.7.1.30
   ATP + Glycerol ⇌ ADP + Glycerol-3-phosphate  (cytosol)
   Genes: smb21009
   Note: PROTEIN_ASSOCIATION:glpK;KEGG_RID:R00847;PROTEIN_CLASS:2.7.1.30

superpathway of (Kdo)2-lipid A biosynthesis
1. D-Arabinose-5-phosphate ketol-isomerase, EC 5.3.1.13
   D-Arabinose5-phosphate ⇌ D-Ribulose5-phosphate  (cytosol)
   Genes: smc02268
   Note: PROTEIN_ASSOCIATION:(kpsF3 or kpsF2);KEGG_RID:R01530;PROTEIN_CLASS:5.3.1.13

superpathway of phospholipid biosynthesis I (bacteria)
1. stearoyl-glycerol-3-phosphate O-acyltransferase, EC 2.3.1.15
   Glycerol-3-phosphate + strcoa → CoA + 1-octadecanoyl-sn-glycerol 3-phosphate  (cytosol)
   Genes: smc01362 and smc01784
   Note: PROTEIN_ASSOCIATION:(smc01362 and plsX);PROTEIN_CLASS:2.3.1.15

Carbon fixation in photosynthetic organisms
1. D-Fructose 6-phosphate:D-glyceraldehyde-3-phosphate glycolaldehyde, EC 2.2.1.1
   Glyceraldehyde3-phosphate + D-fructose-6-phosphate ⇌ D-Xylulose5-phosphate + D-Erythrose4-phosphate  (cytosol)
   Genes: smc03978
   Note: PROTEIN_ASSOCIATION:((tkt2 or cbbT or tkt1) or smc00269 or smc00270);KEGG_RID:R01830;PROTEIN_CLASS:2.2.1.1
2. Sedoheptulose 1,7-bisphosphate D-glyceraldehyde-3-phosphate-lyase, EC 4.1.2.-, 4.1.2.13
   Sedoheptulose 1,7-bisphosphate ⇌ Glycerone-phosphate + D-Erythrose4-phosphate  (cytosol)
   Genes: smb21192
   Note: PROTEIN_ASSOCIATION:((cbbA2 or cbbA) or fbaB);KEGG_RID:R01829;PROTEIN_CLASS:4.1.2.13

Fructose and mannose metabolism
1. D-Fructose 1-phosphate D-glyceraldehyde-3-phosphate-lyase, EC 4.1.2.13
   D-fructose-1-phosphate ⇌ Glycerone-phosphate + D-Glyceraldehyde  (cytosol)
   Genes: smb21192
   Note: PROTEIN_ASSOCIATION:(cbbA2 or cbbA);KEGG_RID:R02568;PROTEIN_CLASS:4.1.2.13

Starch and sucrose metabolism
1. CTP:D-glucose-1-phosphate cytidylyltransferase, EC 2.7.7.33
   Glucose-1-phosphate + CTP ⇌ PPi + CDP-glucose  (cytosol)
   Genes: smb21416
   Note: PROTEIN_ASSOCIATION:(ddhA or smb21059 or smb21058);KEGG_RID:R00956;PROTEIN_CLASS:2.7.7.33
2. Trehalose-6-phosphate phosphohydrolase, EC 3.1.3.12
   H2O + Trehalose 6-phosphate → H+ + Phosphate + TRHL  (cytosol)
   Genes: unknown gene
   Note: PROTEIN_ASSOCIATION:Unknown;PROTEIN_CLASS:3.1.3.12

ATP biosynthesis
1. ATP synthase (four protons for one ATP), EC 3.6.3.14, 7.1.2.2
   ADP [cytosol] + Phosphate [cytosol] + 4 H+ [extracellular space] ⇌ 3 H+ [cytosol] + ATP [cytosol] + H2O [cytosol]
   Genes: smc00870 and smc02498 and (smc00868 or smc00869) and smc00872 and smc02501 and smc02500 and smc02499 and smc00871 and smc02502
   Note: PROTEIN_ASSOCIATION:(atpE and atpH and (atpF or atpF2) and atpI and atpD and atpG and atpA and atpB and atpC);PROTEIN_CLASS:3.6.3.14

Lysine degradation
1. L-Lysine carboxy-lyase, EC 4.1.1.18
   H+ + L-Lysine → CO2 + Cadaverine  (cytosol)
   Genes: smc02983
   Note: PROTEIN_ASSOCIATION:(sma0682 or smc02983);KEGG_RID:R00462;PROTEIN_CLASS:4.1.1.18
2. 6-Amino-2-oxohexanoate cyclation
   2-Oxo-6-aminocaproate → H+ + H2O + delta1-Piperideine-2-carboxylate  (cytosol)
   Genes: none (spontaneous)
   Note: PROTEIN_ASSOCIATION:Spontaneous;KEGG_RID:R04175

Butirosin and neomycin biosynthesis
1. FMNH2:NADP+ oxidoreductase, EC 1.5.1.-, 1.5.1.29, 1.5.1.38
   H+ + NADPH + FMN → NADP + FMNH2  (cytosol)
   Genes: smb20573
   Note: PROTEIN_ASSOCIATION:smb20573;KEGG_RID:R05706;PROTEIN_CLASS:1.5.1.29
2. FMNH2:NAD+ oxidoreductase, EC 1.5.1.-, 1.5.1.29, 1.5.1.39
   H+ + NADH + FMN → NAD + FMNH2  (cytosol)
   Genes: smb20573
   Note: PROTEIN_ASSOCIATION:smb20573;KEGG_RID:R05705;PROTEIN_CLASS:1.5.1.29

Synthesis and degradation of ketone bodies
1. 3 Hydroxybutanoate NAD oxidoreductase, EC 1.1.1.30
   NAD + (R)-3-Hydroxybutanoate ⇌ H+ + NADH + Acetoacetate  (cytosol)
   Genes: smb21010
   Note: PROTEIN_ASSOCIATION:bdhA;KEGG_RID:R01361;PROTEIN_CLASS:1.1.1.30

Nitrogen metabolism
1. Carbonic acid hydro-lyase, EC 4.2.1.1
   H+ + H2CO3 ⇌ CO2 + H2O  (cytosol)
   Genes: smc04083
   Note: PROTEIN_ASSOCIATION:(cynT or cah);KEGG_RID:R00132;PROTEIN_CLASS:4.2.1.1
2. carbamate hydro-lyase, EC 3.5.1.110, 4.2.1.104
   2 H+ + Carbamate ⇌ CO2 + NH3  (cytosol)
   Genes: none (spontaneous)
   Note: PROTEIN_ASSOCIATION:Spontaneous;KEGG_RID:R07316;PROTEIN_CLASS:4.2.1.104

L-lysine biosynthesis I
1. L-Aspartate-4-semialdehyde hydro-lyase (adding pyruvate and, EC 4.2.1.52
   L-Aspartate4-semialdehyde + Pyruvate → H+ + 2 H2O + Dihydrodipicolinate  (cytosol)
   Genes: smc02404
   Note: PROTEIN_ASSOCIATION:(sma0707 or dapA or dapA2 or dapA3 or smc03259);KEGG_RID:R02292;PROTEIN_CLASS:4.2.1.52

Biotin metabolism
1. Biotin:CoA ligase (AMP-forming), EC 6.2.1.11, 6.3.4.10, 6.3.4.11
   PPi + Biotinyl-5-AMP ⇌ H+ + ATP + BIOT  (cytosol)
   Genes: smc01928
   Note: PROTEIN_ASSOCIATION:birA;KEGG_RID:R01074;PROTEIN_CLASS:6.3.4.10
2. Biotinyl-5'-AMP:apo-[carboxylase] ligase (AMP-forming), EC 6.3.4.10, 6.3.4.11, 6.3.4.15
   Biotinyl-5-AMP → AMP + Holo-[carboxylase]  (cytosol)
   Genes: smc01928
   Note: PROTEIN_ASSOCIATION:birA;KEGG_RID:R05145;PROTEIN_CLASS:6.3.4.15

superpathway of histidine, purine, and pyrimidine biosynthesis
1. dihydoorotic acid dehydrogenase (quinone8), EC 1.3.3.1, 1.3.5.2
   Ubiquinone-8 + S-Dihydroorotate → Ubiquinol-8 + Orotate  (cytosol)
   Genes: smc02245
   Note: PROTEIN_ASSOCIATION:pyrD;PROTEIN_CLASS:1.3.3.1

Benzoate degradation
1. (S)-3-Hydroxybutanoyl-CoA:NADP+ oxidoreductase, EC 1.1.1.157
   NADP + (S)-3-Hydroxybutyryl-CoA ⇌ H+ + NADPH + Acetoacetyl-CoA  (cytosol)
   Genes: smc00727
   Note: PROTEIN_ASSOCIATION:hbdA;KEGG_RID:R01976;PROTEIN_CLASS:1.1.1.157

Galactose metabolism
1. UDPglucose 4-epimerase, EC 5.1.3.2
   UDP-glucose ⇌ UDP-galactose  (cytosol)
   Genes: smb20942
   Note: PROTEIN_ASSOCIATION:(exoB or galE or sma0715 or smc01324 or smc04145 or smc00430 or smb20459 or smb21060 or smb21228 or sqdC);KEGG_RID:R00291;PROTEIN_CLASS:5.1.3.2

Fatty acid elongation
1. Acetyl-CoA:acetyl-CoA C-acetyltransferase, EC 2.3.1.16, 2.3.1.9
   Acetyl-CoA + Butyryl-CoA ⇌ CoA + 3-Oxohexanoyl-CoA  (cytosol)
   Genes: smc03879
   Note: PROTEIN_ASSOCIATION:((smc00262 or fadA or smc00966) or (pcaF or fadA or smc00966 or sma1450 or phbA));KEGG_RID:R01177;PROTEIN_CLASS:2.3.1.16

Phenylalanine metabolism
1. L-Phenylalanine:2-oxoglutarate aminotransferase, EC 2.6.1.1, 2.6.1.5, 2.6.1.57
   L-Phenylalanine + 2-Oxoglutarate ⇌ L-Glutamate + Phenylpyruvate  (cytosol)
   Genes: smc03885 and (smc00710)
   Note: PROTEIN_ASSOCIATION:(hisC2 and (smc02393 or hisC1 or hisC3));KEGG_RID:R00694;PROTEIN_CLASS:2.6.1.58

Fatty Acid Degradation
1. Acetyl-CoA:acetyl-CoA C-acetyltransferase, EC 2.3.1.9
   2 Acetyl-CoA ⇌ CoA + Acetoacetyl-CoA  (cytosol)
   Genes: smc03879
   Note: PROTEIN_ASSOCIATION:((smc00262 or fadA or smc00966) or (pcaF or fadA or smc00966 or sma1450 or phbA));KEGG_RID:R00238;PROTEIN_CLASS:2.3.1.16

Carbon fixation pathways in prokaryotes
1. Succinate:(acceptor) oxidoreductase, EC 1.3.99.1
   Fumarate + FADH2 ⇌ Succinate + FAD  (cytosol)
   Genes: smc02466 and smc02465 and smc02464 and smc02463
   Note: PROTEIN_ASSOCIATION:(sdhB and sdhA and sdhD and sdhC);KEGG_RID:R00408;PROTEIN_CLASS:1.3.99.1

(aminomethyl)phosphonate degradation
1. Pyrophosphate phosphohydrolase, EC 3.6.1.1
   H2O + PPi → 2 H+ + 2 Phosphate  (cytosol)
   Genes: smc03239
   Note: PROTEIN_ASSOCIATION:ppa;KEGG_RID:R00004;PROTEIN_CLASS:3.6.1.1
2. pyrophosphate-energized proton pump, EC 3.6.1.1
   H2O [cytosol] + PPi [cytosol] → H+ [cytosol] + 2 Phosphate [cytosol] + H+ [extracellular space]
   Genes: smc01780
   Note: PROTEIN_ASSOCIATION:hppA

aminopropanol phosphate biosynthesis II
1. L-2-amino-3-oxobutanoate decarboxylation (spontaneous)
   H+ + L-2-Amino-acetoacetate → CO2 + Aminoacetone  (cytosol)
   Genes: none (spontaneous)
   Note: PROTEIN_ASSOCIATION:Spontaneous;KEGG_RID:R03758

Tropane, piperidine and pyridine alkaloid biosynthesis
1. 2-Aminoadipate 6-semialdehyde, EC 1.4.1.18
   2-Aminoadipate 6-semialdehyde → H+ + H2O + delta1-Piperideine-6-L-carboxylate  (cytosol)
   Genes: none (spontaneous)
   Note: PROTEIN_ASSOCIATION:Spontaneous;KEGG_RID:R02317

Lipid A-core biosynthesis (E. coli K-12)
1. heptosyltransferase I (LPS core synthesis), EC 2.4.-.-
   kdo2-lipid a + ADP-L-glycero-D-manno-heptose → ADP + heptosyl-kdo2-lipidA  (cytosol)
   Genes: unknown gene
   Note: PROTEIN_ASSOCIATION:Unknown;PROTEIN_CLASS:2.4.1.-
2. heptosyltransferase II (LPS core synthesis), EC 2.-.-.-
   ADP-L-glycero-D-manno-heptose + heptosyl-kdo2-lipidA → ADP + heptosyl-heptosyl-kdo2-lipidA  (cytosol)
   Genes: unknown gene
   Note: PROTEIN_ASSOCIATION:Unknown;PROTEIN_CLASS:2.4.1.-

superpathway of fatty acid biosynthesis II (plant)
1. enoyl-[acyl-carrier-protein] reductase (NADH) (n-C16:0), EC 1.3.1.9
   H+ + NADH + (2E)-Hexadecenoyl-[acp] → NAD + Palmitoyl-ACP  (cytosol)
   Genes: smc00005 and smc00326
   Note: PROTEIN_ASSOCIATION:(FabI1 and FabI2)

Inositol phosphate metabolism
1. 5-Dehydro-2-deoxy-D-glyconate-6-phosphate, EC 4.1.2.29
   DKHP ⇌ Glycerone-phosphate + 3-Oxopropanoate  (cytosol)
   Genes: unknown gene
   Note: PROTEIN_ASSOCIATION:Unknown;PROTEIN_CLASS:4.1.2.29

succinoglycan biosynthesis
1. UDP galactose:undecaprenyl-phosphate galactose phosphotransferase, EC 2.7.8.6
   Undecaprenylphosphate + UDP-galactose ⇌ UMP + alpha-D-Galactosyl-diphosphoundecaprenol  (cytosol)
   Genes: smb20946
   Note: PROTEIN_ASSOCIATION:exoY;PROTEIN_CLASS:2.7.8.6